Cupriavidus_necator_Comp2GPR (vttresearch/Comp2GPR): Glycolysis / Gluconeogenesis
Organism: Cupriavidus necator
15 reactions and 48 genes.
The model file names no subsystems; reactions are grouped by the subsystem or pathway that their identifiers have in BiGG, VMH, KEGG or MetaCyc, so a group may be only a fragment of its pathway.

1. RXN-12508
   2-(α-hydroxyethyl)thiamine diphosphate + Pyruvate_dehydrogenase_lipoate ⇌ thiamine diphosphate + Pyruvate_dehydrogenase_acetylDHlipoyl  (cytosol)
   Genes: (pdhB and pdhL and pdhA1) or (odhL and pdhB and Q0JZ09 and bkdA2) or pdhA2 or aceE or acoB
   KEGG R03270

2. RXN0-1133, EC 2.3.1.12
   Pyruvate_dehydrogenase_dihydrolipoate + acetyl-CoA ⇌ CoA + Pyruvate_dehydrogenase_acetylDHlipoyl  (cytosol)
   Genes: (pdhB and pdhL and pdhA1) or acoC
   KEGG R02569

3. DIHYDLIPACETRANS-RXN, EC 2.3.1.12
   dihydrolipoamide + acetyl-CoA → CoA + S-acetyldihydrolipoamide  (cytosol)
   Genes: (pdhB and pdhL and pdhA1) or acoC
   Rhea 33151

4. 3PGAREARR-RXN, EC 5.4.2.12
   2-phospho-D-glycerate ⇌ 3-phospho-D-glycerate  (cytosol)
   Genes: pgam1 or pgam2 or h16_A0399
   Rhea 15904; KEGG R01518

5. F16ALDOLASE-RXN, EC 4.1.2.13
   β-D-fructose 1,6-bisphosphate ⇌ D-glyceraldehyde 3-phosphate + glycerone phosphate  (cytosol)
   Genes: fba or cbbAp or PHG120 or h16_A1560 or h16_A2764 or fbaB or cbbA2
   Rhea 14732; KEGG R01068

6. GAPOXNPHOSPHN-RXN, EC 1.2.1.12
   phosphate + D-glyceraldehyde 3-phosphate + NAD+ ⇌ H+ + NADH + 3-phospho-D-glyceroyl-phosphate  (cytosol)
   Genes: gapA or cbbG2 or cbbGp
   Rhea 10303; KEGG R01061

7. BISPHOSPHOGLYCERATE-MUTASE-RXN, EC 5.4.2.4
   3-phospho-D-glyceroyl-phosphate → H+ + 2,3-diphospho-D-glycerate  (cytosol)
   Genes: pgam1
   Rhea 17768; KEGG R01662

8. BISPHOSPHOGLYCERATE-PHOSPHATASE-RXN
   2,3-diphospho-D-glycerate + H2O → phosphate + 3-phospho-D-glycerate  (cytosol)
   Genes: pgam2 or h16_A0399

9. RXN66-1, EC 1.11.1.6
   ethanol + hydrogen peroxide → 2 H2O + acetaldehyde  (cytosol)
   Genes: katE1 or katG or katE2

10. RXN66-3, EC 1.2.1.3
   acetaldehyde + NAD+ + H2O → 2 H+ + acetate + NADH  (cytosol)
   Genes: h16_B0833 or h16_A1495 or h16_A0232 or h16_B2444 or h16_B0322 or h16_A0745 or h16_B0212 or h16_B0421 or h16_B1751 or h16_B0737 or h16_A1114 or exaC or h16_B1735 or h16_B1534 or h16_B1835 or h16_B1917 or h16_A3345
   Rhea 25295; KEGG R00710

11. PEPSYNTH-RXN, EC 2.7.9.2
   pyruvate + ATP + H2O → phosphoenolpyruvate + phosphate + AMP + 2 H+  (cytosol)
   Genes: ppsA
   Rhea 11365; KEGG R00199

12. 2PGADEHYDRAT-RXN, EC 4.2.1.11
   2-phospho-D-glycerate ⇌ H2O + phosphoenolpyruvate  (cytosol)
   Genes: eno
   Rhea 10167; KEGG R00658

13. 4.1.1.32-RXN
   oxaloacetate + GTP → CO2 + phosphoenolpyruvate + GDP  (cytosol)
   Genes: pepck
   Rhea 10391; KEGG R00431

14. RXN-12481, EC 4.1.1.32
   ITP + oxaloacetate → IDP + phosphoenolpyruvate + CO2  (cytosol)
   Genes: pepck
   KEGG R00726

15. PGLUCISOM-RXN, EC 5.3.1.9
   β-D-glucose 6-phosphate ⇌ β-D-fructofuranose 6-phosphate  (cytosol)
   Genes: pgi2 or pgi1
   Rhea 11819; KEGG R00771